Vitamin B6 metabolism in an organism that the file does not name
Subsystem of halo_keggmodel_30 (Halo-GEM), a genome-scale metabolic model of an organism that the file does not name. It holds 12 reactions and 13 genes.

reaction | equation | compartment | EC | gene rule | PMID
Pyridoxamine-5'-phosphate:oxygen oxidoreductase (deaminating) | H2O + Oxygen + Pyridoxamine phosphate <-> Ammonia + Pyridoxal phosphate + Hydrogen peroxide | system | 1.4.3.5 | g3844 | -
Pyridoxine 5-phosphate:oxygen oxidoreductase | Oxygen + Pyridoxine phosphate <-> Pyridoxal phosphate + Hydrogen peroxide | system | 1.4.3.5 | g3844 | -
Pyridoxine:NADP+ 4-oxidoreductase | NADP+ + Pyridoxine <-> NADPH + H+ + Pyridoxal | system | 1.1.1.65 | g2940 or g2328 or g3833 or g3432 | -
Pyridoxamine:oxygen oxidoreductase (deaminating) | H2O + Oxygen + Pyridoxamine <-> Ammonia + Hydrogen peroxide + Pyridoxal | system | 1.4.3.5 | g3844 | -
pyridoxine:oxygen oxidoreductase (deaminating) | Oxygen + Pyridoxine <-> Hydrogen peroxide + Pyridoxal | system | 1.1.3.12, 1.4.3.5 | g3844 | -
D-erythrose 4-phosphate:NAD+ oxidoreductase | H2O + NAD+ + D-Erythrose 4-phosphate <-> NADH + H+ + 4-Phospho-D-erythronate | system | 1.2.1.72 | g3401 or g3270 or g1979 | -
4-phospho-D-erythronate:NAD+ 2-oxidoreductase | NAD+ + 4-Phospho-D-erythronate <-> NADH + H+ + 2-Oxo-3-hydroxy-4-phosphobutanoate | system | 1.1.1.290 | g3099 | -
O-Phospho-4-hydroxy-L-threonine:2-oxoglutarate aminotransferase | 2-Oxoglutarate + O-Phospho-4-hydroxy-L-threonine <-> L-Glutamate + 2-Oxo-3-hydroxy-4-phosphobutanoate | system | 2.6.1.52 | g0040 | -
O-Phospho-4-hydroxy-L-threonine phospho-lyase (adding water) | H2O + O-Phospho-4-hydroxy-L-threonine -> Orthophosphate + 4-Hydroxy-L-threonine | system | 4.2.3.1 | g2406 | -
NAD-dependent threonine 4-phosphate dehydrogenase | NAD+ + O-Phospho-4-hydroxy-L-threonine <-> NADH + H+ + 2-Amino-3-oxo-4-phosphonooxybutyrate | system | 1.1.1.262 | g0987 | -
rxn05116 | 2-Amino-3-oxo-4-phosphonooxybutyrate <-> CO2 + 3-Amino-2-oxopropyl phosphate | system | 1.1.1.262 | g0987 | -
pyridoxine 5'-phosphate synthase | 1-Deoxy-D-xylulose 5-phosphate + 3-Amino-2-oxopropyl phosphate <-> 2 H2O + Orthophosphate + Pyridoxine phosphate | system | 2.6.99.2 | g0277 | -

Genes: g3844, g2940, g2328, g3833, g3432, g3401, g3270, g1979, g3099, g0040, g2406, g0987, g0277